One subsystem of 553190.4 (emmamglass/bacterialvaginosis_interactions), a genome-scale metabolic model of Gardnerella vaginalis 409-05: 4 reactions and 3 genes.
The model file names no subsystems; reactions are grouped by the subsystem or pathway that their identifiers have in BiGG, VMH, KEGG or MetaCyc, so a group may be only a fragment of its pathway.
The model names genes by KEGG entries, such as lbw:C3V36_08805. These are probably homologs, not this organism's own genes.

1. 5-amino-6-(5-phosphoribitylamino)uracil phosphatase, EC 3.1.3.-, 3.1.3.104
   5-Amino-6--5-phosphoribitylaminouracil + H2O -> 4--1-D-Ribitylamino-5-aminouracil + Phosphate  (cytosol)
   Genes: lbw:C3V36_08805

2. ATP:riboflavin 5'-phosphotransferase, EC 2.7.1.26
   Riboflavin + ATP <-> ADP + FMN  (cytosol)
   Genes: gva:HMPREF0424_0288 or sbr:SY1_23010

3. ATP:FMN adenylyltransferase, EC 2.7.7.2
   ATP + FMN -> FAD + PPi  (cytosol)
   Genes: gva:HMPREF0424_0288 or sbr:SY1_23010

4. FAD nucleotidohydrolase, EC 3.6.1.18, 3.6.1.9
   FAD + H2O -> FMN + AMP + 2 H+  (cytosol)

Subsystem: Riboflavin metabolism